Fatty acid elongation in Legionella oakridgensis ATCC 33761 = DSM 21215
Subsystem of KBase model GCF_000512355.1, a genome-scale metabolic model of Legionella oakridgensis ATCC 33761 = DSM 21215. It holds 18 reactions and 4 genes.
The model file names no subsystems; reactions are grouped by the subsystem or pathway that their identifiers have in BiGG, VMH, KEGG or MetaCyc, so a group may be only a fragment of its pathway.

reaction | equation | compartment | EC | gene rule | PMID
rxn03239_c0: (S)-3-Hydroxyhexadecanoyl-CoA:NAD+ oxidoreductase | NAD + (S)-3-Hydroxyhexadecanoyl-CoA <=> NADH + H+ + 3-Oxopalmitoyl-CoA | cytosol | 1.1.1.211, 1.1.1.35 | LOA_RS06745 | -
rxn02804_c0: myristoyl-CoA:acetylCoA C-myristoyltransferase | Acetyl-CoA + Myristoyl-CoA <=> CoA + 3-Oxopalmitoyl-CoA | cytosol | 2.3.1.155, 2.3.1.16 | LOA_RS07290 and LOA_RS06740 and LOA_RS09915 | -
rxn03248_c0: Hexanoyl-CoA:acetyl-CoA C-acyltransferase | Acetyl-CoA + Hexanoyl-CoA <=> CoA + 3-Oxooctanoyl-CoA | cytosol | 2.3.1.16 | LOA_RS07290 and LOA_RS06740 and LOA_RS09915 | -
rxn03246_c0: (S)-Hydroxyoctanoyl-CoA:NAD+ oxidoreductase | NAD + (S)-Hydroxyoctanoyl-CoA <=> NADH + H+ + 3-Oxooctanoyl-CoA | cytosol | 1.1.1.211, 1.1.1.35 | LOA_RS06745 | -
rxn03245_c0: (S)-Hydroxydecanoyl-CoA hydro-lyase | (S)-Hydroxydecanoyl-CoA <=> H2O + (2E)-Decenoyl-CoA | cytosol | 4.2.1.17, 4.2.1.74 | LOA_RS06745 | -
rxn02911_c0: (S)-3-Hydroxydodecanoyl-CoA hydro-lyase | (S)-3-Hydroxydodecanoyl-CoA <=> H2O + (2E)-Dodecenoyl-CoA | cytosol | 4.2.1.17, 4.2.1.74 | LOA_RS06745 | -
rxn06777_c0: (S)-3-Hydroxytetradecanoyl-CoA:NAD+ oxidoreductase | NAD + (S)-3-Hydroxytetradecanoyl-CoA <=> NADH + H+ + 3-Oxotetradecanoyl-CoA | cytosol | 1.1.1.211, 1.1.1.35 | LOA_RS06745 | -
rxn06510_c0: Lauroyl-CoA:acetyl-CoA C-acyltransferase | Acetyl-CoA + Lauroyl-CoA <=> CoA + 3-Oxotetradecanoyl-CoA | cytosol | 2.3.1.16 | LOA_RS07290 and LOA_RS06740 and LOA_RS09915 | -
rxn03240_c0: (S)-3-Hydroxyhexadecanoyl-CoA hydro-lyase | (S)-3-Hydroxyhexadecanoyl-CoA <=> H2O + (2E)-Hexadecenoyl-CoA | cytosol | 4.2.1.17, 4.2.1.74 | LOA_RS06745 | -
rxn03244_c0: (S)-Hydroxydecanoyl-CoA:NAD+ oxidoreductase | NAD + (S)-Hydroxydecanoyl-CoA <=> NADH + H+ + 3-Oxodecanoyl-CoA | cytosol | 1.1.1.211, 1.1.1.35 | LOA_RS06745 | -
rxn02680_c0: Octanoyl-CoA:acetyl-CoA C-acyltransferase | Acetyl-CoA + Octanoyl-CoA <=> CoA + 3-Oxodecanoyl-CoA | cytosol | 2.3.1.16 | LOA_RS07290 and LOA_RS06740 and LOA_RS09915 | -
rxn03247_c0: (S)-Hydroxyoctanoyl-CoA hydro-lyase | (S)-Hydroxyoctanoyl-CoA <=> H2O + (2E)-Octenoyl-CoA | cytosol | 4.2.1.17, 4.2.1.74 | LOA_RS06745 | -
rxn03243_c0: Decanoyl-CoA:acetyl-CoA C-acyltransferase | Acetyl-CoA + Decanoyl-CoA <=> CoA + 3-Oxododecanoyl-CoA | cytosol | 2.3.1.16 | LOA_RS07290 and LOA_RS06740 and LOA_RS09915 | -
rxn03242_c0: (S)-3-Hydroxydodecanoyl-CoA:NAD+ oxidoreductase | NAD + (S)-3-Hydroxydodecanoyl-CoA <=> NADH + H+ + 3-Oxododecanoyl-CoA | cytosol | 1.1.1.211, 1.1.1.35 | LOA_RS06745 | -
rxn03249_c0: (S)-Hydroxyhexanoyl-CoA:NAD+ oxidoreductase | NAD + (S)-Hydroxyhexanoyl-CoA <=> NADH + H+ + 3-Oxohexanoyl-CoA | cytosol | 1.1.1.211, 1.1.1.35 | LOA_RS06745 | -
rxn00874_c0: butanoyl-CoA:acetyl-CoA C-butanoyltransferase | Acetyl-CoA + Butyryl-CoA <=> CoA + 3-Oxohexanoyl-CoA | cytosol | 2.3.1.16, 2.3.1.9 | (LOA_RS07290 and LOA_RS06740 and LOA_RS09915) or (LOA_RS07290 and LOA_RS06740 and LOA_RS09915) | -
rxn03241_c0: (S)-3-Hydroxytetradecanoyl-CoA hydro-lyase | (S)-3-Hydroxytetradecanoyl-CoA <=> H2O + (2E)-Tetradecenoyl-CoA | cytosol | 4.2.1.17, 4.2.1.74 | LOA_RS06745 | -
rxn05291_c0: b-ketoacyl synthetase (palmitate, n-C16:0) | 14 NADPH + Acetyl-CoA + 20 H+ + 7 Malonyl-CoA => 6 H2O + 14 NADP + 8 CoA + 7 CO2 + Palmitate | cytosol | - | - | -

Genes: LOA_RS06745, LOA_RS07290, LOA_RS06740, LOA_RS09915